ecMycoModel_max (Blanka-Izso/GECKO): glycerol degradation I
Organism: Mycobacterium tuberculosis H37Rv
1 reaction.
The model file names no subsystems; reactions are grouped by the subsystem or pathway that their identifiers have in BiGG, VMH, KEGG or MetaCyc, so a group may be only a fragment of its pathway.

Boundary reactions, extracellular space, both ways: Glycerol.